Organism: [Clostridium] citroniae WAL-17108
Category: Metabolite Pathway / Metabolic
Propagated by homology from SMP0001051

Description:
Phospholipids are membrane components in E. coli. The major phospholipids of E. coli are phosphatidylethanolamine, phosphatidylglycerol, and cardiolipin. All phospholipids contain sn-glycerol-3-phosphate esterified with fatty acids at the sn-1 and sn-2 positions. The reaction starts from a glycerone phosphate (dihydroxyacetone phosphate) produced in glycolysis. The glycerone phosphate is transformed into an sn-glycerol 3-phosphate (glycerol 3 phosphate) by NADPH-driven glycerol-3-phosphate dehydrogenase. sn-Glycerol 3-phosphate is transformed to a 1-acyl-sn-glycerol 3-phosphate (lysophosphatidic acid). This can be achieved by an sn-glycerol-3-phosphate acyltransferase that interacts either with a long-chain acyl-CoA or with an acyl-[acp]. The 1-acyl-sn-glycerol 3-phosphate is transformed into a 1,2-diacyl-sn-glycerol 3-phosphate (phosphatidic acid) through a 1-acylglycerol-3-phosphate O-acyltransferase. This compound is then converted into a CPD-diacylglycerol through a CTP phosphatidate cytididyltransferase. CPD-diacylglycerol can be transformed either into an L-1-phosphatidylserine or an L-1-phosphatidylglycerol-phosphate through a phosphatidylserine synthase or a phosphatidylglycerophosphate synthase, respectively. The L-1-phosphatidylserine transforms into L-1-phosphatidylethanolamine through a phosphatidylserine decarboxylase. On the other hand, L-1-phosphatidylglycerol-phosphate gets transformed into an L-1-phosphatidyl-glycerol through a phosphatidylglycerophosphatase. These 2 products combine to produce a cardiolipin and an ethanolamine. The L-1 phosphatidyl-glycerol can also interact with cardiolipin synthase resulting in a glycerol and a cardiolipin.

Pathway: Phospholipid Biosynthesis CL(14:0/16:0/14:0/19:0cycw7) (SMP0612660)